Genome-scale model of Yarrowia lipolytica W29 (yhong075-sketch/iyali26_gem): Biotin metabolism
Organism: Yarrowia lipolytica
4 reactions and 4 genes.

reaction | equation | compartment | EC | gene rule | PMID
R74: 8-amino-7-oxononanoate synthase | L-alanine + pimeloyl-CoA => CoA + CO2 + 8-amino-7-oxononanoate | cytoplasm | 2.3.1.47 | YALI1_E20766g | -
R266: dethiobiotin synthase | CO2 + ATP + 7,8-diaminononanoate <=> phosphate + ADP + dethiobiotin | cytoplasm | 6.3.3.3 | COBRAProtein274 | -
R174: biotin synthase | dethiobiotin + polysulphur <=> 2 H+_p+1 + biotin | cytoplasm | 2.8.1.6 | YALI1_D18845g | -
R175: biotin-[acetyl-CoA-carboxylase] ligase | ATP + biotin => H+_p+1 + diphosphate + biotinyl-5'-AMP | cytoplasm | 6.2.1.11, 6.3.4.10, 6.3.4.11, 6.3.4.9 | YALI1_E35955g | -

Genes: YALI1_E20766g, YALI1_D18845g, YALI1_E35955g, COBRAProtein274